# De Novo Triacylglycerol Biosynthesis TG(16:0/22:6(4Z,7Z,10Z,13Z,16Z,19Z)/20:2(11Z,14Z)) (SMP0032831, PW033731)

Organism: Homo sapiens
Category: Metabolic

## Steps
1. NADH + Dihydroxyacetone phosphate + Hydrogen Ion => NAD + Glycerol 3-phosphate; catalyst: Glycerol-3-phosphate dehydrogenase [NAD(+)], cytoplasmic (GPD1)
2. Palmityl-CoA + Glycerol 3-phosphate => Coenzyme A + LPA(16:0/0:0); catalyst: Glycerol-3-phosphate acyltransferase 1, mitochondrial (GPAM)
3. Docosahexaenoyl-CoA + LPA(16:0/0:0) => Coenzyme A + PA(16:0/22:6(4Z,7Z,10Z,13Z,16Z,19Z)); catalyst: 1-acyl-sn-glycerol-3-phosphate acyltransferase alpha (AGPAT1)
4. Water + PA(16:0/22:6(4Z,7Z,10Z,13Z,16Z,19Z)) => DG(16:0/22:6(4Z,7Z,10Z,13Z,16Z,19Z)/0:0) + Phosphate; catalyst: Phosphatidate phosphatase LPIN1 (LPIN1)
5. DG(16:0/22:6(4Z,7Z,10Z,13Z,16Z,19Z)/0:0) + Eicosadienoyl-CoA => Coenzyme A + TG(16:0/22:6(4Z,7Z,10Z,13Z,16Z,19Z)/20:2(11Z,14Z)); catalyst: Diacylglycerol O-acyltransferase 1 (DGAT1)

## Linked pathways
Glycolysis via Dihydroxyacetone phosphate

## Proteins
Glycerol-3-phosphate acyltransferase 1, mitochondrial (GPAM, Q9HCL2); Glycerol-3-phosphate dehydrogenase [NAD(+)], cytoplasmic (GPD1, P21695); 1-acyl-sn-glycerol-3-phosphate acyltransferase alpha (AGPAT1, Q99943); Diacylglycerol O-acyltransferase 1 (DGAT1, O75907); Phosphatidate phosphatase LPIN1 (LPIN1, Q14693)

## Metabolites
Coenzyme A; DG(16:0/22:6(4Z,7Z,10Z,13Z,16Z,19Z)/0:0); Dihydroxyacetone phosphate; Docosahexaenoyl-CoA; Eicosadienoyl-CoA; Glycerol 3-phosphate; Hydrogen Ion; LPA(16:0/0:0); NAD; NADH; PA(16:0/22:6(4Z,7Z,10Z,13Z,16Z,19Z)); Palmityl-CoA; Phosphate; TG(16:0/22:6(4Z,7Z,10Z,13Z,16Z,19Z)/20:2(11Z,14Z)); Water

## Summary
A triglyceride (TG, triacylglycerol, TAG, or triacylglyceride) is an ester derived from glycerol and three fatty acids. Triglycerides are the main constituents of body fat in humans and other animals, as well as vegetable fat. They are also present in the blood to enable the bidirectional transference of adipose fat and blood glucose from the liver, and are a major component of human skin oils. (Wikipedia) De novo biosynthesis of triglycerides is also known as the phosphatidic acid pathway, and it is mainly associated with the liver and adipose tissue. All membrane-localized enzymes are coloured dark green in the image. First, dihydroxyacetone phosphate (or glycerone phosphate) from glycolysis is used by the cytosolic enzyme glycerol-3-phosphate dehydrogenase [NAD(+)] to synthesize sn-glycerol 3-phosphate. Second, the mitochondrial outer membrane enzyme glycerol-3-phosphate acyltransferase esterifies an acyl-group to the sn-1 position of sn-glycerol 3-phosphate to form 1-acyl-sn-glycerol 3-phosphate (lysophosphatidic acid or LPA). The next three steps are localized to the endoplasmic reticulum membrane. The enzyme 1-acyl-sn-glycerol-3-phosphate acyltransferase converts LPA into phosphatidic acid (1,2-diacyl-sn-glycerol 3-phosphate) by esterifying an acyl-group to the sn-2 position of the glycerol backbone. Next, magnesium-dependent phosphatidate phosphatase catalyzes the conversion of phosphatidic acid into diacylglycerol. Last, the enzyme diacylglycerol O-acyltransferase synthesizes triacylglycerol from diacylglycerol and a fatty acyl-CoA.

## References
PMID 18238778, PMID 21873652, PMID 16214399, PMID 8944226, PMID 24549054, PMID 7772607, PMID 14702039, PMID 17974005